One subsystem of Automatically generated from KEGG database (eljungqvist/eciGEL), a genome-scale metabolic model of an organism or community that the file does not name: 3 reactions and 5 genes.

1. O3-acetyl-L-serine:hydrogen-sulfide 2-amino-2-carboxyethyltransferase;, EC 2.5.1.47, 2.5.1.65
   Hydrogen sulfide + O-Acetyl-L-serine -> Acetate + H+ + L-Cysteine  (cytosol)
   Genes: IB49_10545
   Note: Included by getKEGGModelForOrganism (using HMMs)

2. Succinyl-CoA:L-homoserine O-succinyltransferase
   Succinyl-CoA + L-Homoserine -> CoA + O-Succinyl-L-homoserine  (cytosol)
   Genes: IB49_00960

3. O4-succinyl-L-homoserine:hydrogen sulfide S-(3-amino-3-carboxypropyl)transferase;, EC 2.5.1.48, 2.5.1.-
   Hydrogen sulfide + O-Succinyl-L-homoserine -> Succinate + H+ + L-Homocysteine  (cytosol)
   Genes: IB49_04570 or IB49_11840 or IB49_14655
   Note: Included by getKEGGModelForOrganism (using HMMs)

Genes: IB49_10545, IB49_04570, IB49_11840, IB49_14655, IB49_00960

Subsystem: Cysteine and methionine metabolism, Sulfur metabolism